Glycerophospholipid metabolism in an organism or community that the file does not name
Subsystem of JB_bin_30_pep (JianfengLiu1/Biohydrogen_GEMs_iMeta), a genome-scale metabolic model of an organism or community that the file does not name. It holds 48 reactions and 5 genes.
The model file names no subsystems; reactions are grouped by the subsystem or pathway that their identifiers have in BiGG, VMH, KEGG or MetaCyc, so a group may be only a fragment of its pathway.

- 2-Acyl-sn-glycero-3-phosphoethanolamine (n-C14:0) + ATP + Tetradecanoate (n-C14:0) => AMP + Phosphatidylethanolamine (ditetradecanoyl, n-C14:0) + Diphosphate in the cytosol. 2-acyl-glycerophospho-ethanolamine acyltransferase (n-C14:0), encoded by JB_bin_30_GM000123.
- 2-Acyl-sn-glycero-3-phosphoethanolamine (n-C14:1) + ATP + Tetradecenoate (n-C14:1) => AMP + Phosphatidylethanolamine (ditetradec-7-enoyl, n-C14:1) + Diphosphate in the cytosol. 2-acyl-glycerophospho-ethanolamine acyltransferase (n-C14:1), encoded by JB_bin_30_GM000123.
- 2-Acyl-sn-glycero-3-phosphoethanolamine (n-C16:0) + ATP + Hexadecanoate (n-C16:0) => AMP + Phosphatidylethanolamine (dihexadecanoyl, n-C16:0) + Diphosphate in the cytosol. 2-acyl-glycerophospho-ethanolamine acyltransferase (n-C16:0) (EC 2.3.1.40), encoded by JB_bin_30_GM000123.
- 2-Acyl-sn-glycero-3-phosphoethanolamine (n-C16:1) + ATP + Hexadecenoate (n-C16:1) => AMP + Phosphatidylethanolamine (dihexadec-9enoyl, n-C16:1) + Diphosphate in the cytosol. 2-acyl-glycerophospho-ethanolamine acyltransferase (n-C16:1), encoded by JB_bin_30_GM000123.
- 2-Acyl-sn-glycero-3-phosphoethanolamine (n-C18:0) + ATP + Octadecanoate (n-C18:0) => AMP + Phosphatidylethanolamine (dioctadecanoyl, n-C18:0) + Diphosphate in the cytosol. 2-acyl-glycerophospho-ethanolamine acyltransferase (n-C18:0) (EC 2.3.1.40), encoded by JB_bin_30_GM000123.
- 2-Acyl-sn-glycero-3-phosphoethanolamine (n-C18:1) + ATP + Octadecenoate (n-C18:1) => AMP + Phosphatidylethanolamine (dioctadec-11-enoyl, n-C18:1) + Diphosphate in the cytosol. 2-acyl-glycerophospho-ethanolamine acyltransferase (n-C18:1), encoded by JB_bin_30_GM000123.
- 2-Acyl-sn-glycero-3-phosphoglycerol (n-C14:0) + ATP + Tetradecanoate (n-C14:0) => AMP + Phosphatidylglycerol (ditetradecanoyl, n-C14:0) + Diphosphate in the cytosol. 2-acyl-glycerophospho-glycerol acyltransferase (n-C14:0), encoded by JB_bin_30_GM000123.
- 2-Acyl-sn-glycero-3-phosphoglycerol (n-C14:1) + ATP + Tetradecenoate (n-C14:1) => AMP + Phosphatidylglycerol (ditetradec-7-enoyl, n-C14:1) + Diphosphate in the cytosol. 2-acyl-glycerophospho-glycerol acyltransferase (n-C14:1), encoded by JB_bin_30_GM000123.
- 2-Acyl-sn-glycero-3-phosphoglycerol (n-C16:0) + ATP + Hexadecanoate (n-C16:0) => AMP + Phosphatidylglycerol (dihexadecanoyl, n-C16:0) + Diphosphate in the cytosol. 2-acyl-glycerophospho-glycerol acyltransferase (n-C16:0), encoded by JB_bin_30_GM000123.
- 2-Acyl-sn-glycero-3-phosphoglycerol (n-C16:1) + ATP + Hexadecenoate (n-C16:1) => AMP + Phosphatidylglycerol (dihexadec-9-enoyl, n-C16:1) + Diphosphate in the cytosol. 2-acyl-glycerophospho-glycerol acyltransferase (n-C16:1), encoded by JB_bin_30_GM000123.
- 2-Acyl-sn-glycero-3-phosphoglycerol (n-C18:0) + ATP + Octadecanoate (n-C18:0) => AMP + Phosphatidylglycerol (dioctadecanoyl, n-C18:0) + Diphosphate in the cytosol. 2-acyl-glycerophospho-glycerol acyltransferase (n-C18:0), encoded by JB_bin_30_GM000123.
- 2-Acyl-sn-glycero-3-phosphoglycerol (n-C18:1) + ATP + Octadecenoate (n-C18:1) => AMP + Phosphatidylglycerol (dioctadec-11-enoyl, n-C18:1) + Diphosphate in the cytosol. 2-acyl-glycerophospho-glycerol acyltransferase (n-C18:1), encoded by JB_bin_30_GM000123.
- Acetol cytosol + H+ + NADH => (R)-Propane-1,2-diol + NAD+ in the cytosol. Aldose reductase (acetol), no gene assigned.
- 1,2-Diacyl-sn-glycerol (ditetradecanoyl, n-C14:0) + ATP => ADP + H+ + 1,2-ditetradecanoyl-sn-glycerol 3-phosphate in the cytosol. Diacylglycerol kinase (n-C14:0), no gene assigned.
- CTP + H+ + 1,2-ditetradecanoyl-sn-glycerol 3-phosphate => CDP-1,2-ditetradecanoylglycerol + Diphosphate in the cytosol. CDP-diacylglycerol synthetase (n-C14:0) (EC 2.7.7.41), encoded by JB_bin_30_GM000899.
- CDP-1,2-ditetradecanoylglycerol + Glycerol 3-phosphate => CMP + H+ + Phosphatidylglycerophosphate (ditetradecanoyl, n-C14:0) in the cytosol. Phosphatidylglycerol synthase (n-C14:0), no gene assigned.
- Dihydroxyacetone phosphate + H+ + NADH <=> Glycerol 3-phosphate + NAD+ in the cytosol. Glycerol 3 phosphate dehydrogenase  NAD (EC 1.1.1.8, 1.1.1.94), encoded by JB_bin_30_GM001173.
- Dodecanoyl-ACP (n-C12:0ACP) + Glycerol 3-phosphate => 1-dodecanoyl-sn-glycerol 3-phosphate + Acyl carrier protein in the cytosol. Glycerol-3-phosphate acyltransferase (C12:0) (EC 2.3.1.15), no gene assigned.
- 1-dodecanoyl-sn-glycerol 3-phosphate + Dodecanoyl-ACP (n-C12:0ACP) => Acyl carrier protein + 1,2-didodecanoyl-sn-glycerol 3-phosphate in the cytosol. 1-tetradecanoyl-sn-glycerol 3-phosphate O-acyltransferase (n-C12:0) (EC 2.3.1.51), encoded by JB_bin_30_GM000042.
- CTP + H+ + 1,2-didodecanoyl-sn-glycerol 3-phosphate => CDP-1,2-didodecanoylglycerol + Diphosphate in the cytosol. CDP-diacylglycerol synthetase (n-C12:0) (EC 2.7.7.41), encoded by JB_bin_30_GM000899.
- CDP-1,2-didodecanoylglycerol + Glycerol 3-phosphate => CMP + H+ + Phosphatidylglycerophosphate (didodecanoyl, n-C12:0) in the cytosol. Phosphatidylglycerol synthase (n-C12:0) (EC 2.7.8.5), no gene assigned.
- CDP-1,2-didodecanoylglycerol + L-Serine => CMP + H+ + Phosphatidylserine (didodecanoyl, n-C12:0) in the cytosol. Phosphatidylserine syntase (n-C12:0) (EC 2.7.8.8), no gene assigned.
- H+ + Phosphatidylserine (didodecanoyl, n-C12:0) => CO2 + Phosphatidylethanolamine (didodecanoyl, n-C12:0) in the cytosol. Phosphatidylserine decarboxylase (n-C12:0) (EC 4.1.1.65), encoded by JB_bin_30_GM000898.
- 2-Acyl-sn-glycero-3-phosphoglycerol (n-C12:0) + H2O => Dodecanoate (n-C12:0) + Glycerophosphoglycerol + H+ in the cytosol. Lysophospholipase L2 (2-acylglycerophosphoglycerol, n-C12:0), no gene assigned.
- 2-Acyl-sn-glycero-3-phosphoethanolamine (n-C12:0) + ATP + Dodecanoate (n-C12:0) => AMP + Phosphatidylethanolamine (didodecanoyl, n-C12:0) + Diphosphate in the cytosol. 2-acyl-glycerophospho-ethanolamine acyltransferase (n-C12:0), encoded by JB_bin_30_GM000123.
- 2-Acyl-sn-glycero-3-phosphoglycerol (n-C12:0) + ATP + Dodecanoate (n-C12:0) => AMP + Phosphatidylglycerol (didodecanoyl, n-C12:0) + Diphosphate in the cytosol. 2-acyl-glycerophospho-glycerol acyltransferase (n-C12:0), encoded by JB_bin_30_GM000123.
- Glycerophosphoglycerol + H2O => Glycerol 3-phosphate + Glycerol + H+ in the cytosol. Glycerophosphodiester phosphodiesterase (Glycerophosphoglycerol) (EC 3.1.4.46), no gene assigned.
- H2O + Phosphatidylglycerophosphate (didodecanoyl, n-C12:0) => Phosphatidylglycerol (didodecanoyl, n-C12:0) + Phosphate in the periplasm. Phosphatidylglycerol phosphate phosphatase (periplasm, n-C14:0) (EC 3.1.3.27), no gene assigned.
- H2O + Phosphatidylglycerol (didodecanoyl, n-C12:0) => 2-Acyl-sn-glycero-3-phosphoglycerol (n-C12:0) + Dodecanoate (n-C12:0) + H+ in the periplasm. Phospholipase A1 (phosphatidylglycerol, n-C12:0) (periplasm), no gene assigned.
- H2O + Phosphatidylglycerophosphate (ditetradecanoyl, n-C14:0) => Phosphatidylglycerol (ditetradecanoyl, n-C14:0) + Phosphate in the periplasm. Phosphatidylglycerol phosphate phosphatase (periplasm, n-C14:0), no gene assigned.
- 2 Phosphatidylglycerol (ditetradecanoyl, n-C14:0) <=> Cardiolipin (tetratetradecanoyl, n-C14:0) + Glycerol in the periplasm. Cardiolipin synthase (periplasmic, n-C14:0), no gene assigned.
- Cardiolipin (tetratetradecanoyl, n-C14:0) + H2O => H+ + 1,2-ditetradecanoyl-sn-glycerol 3-phosphate + Phosphatidylglycerol (ditetradecanoyl, n-C14:0) in the periplasm. Cardiolipin hydrolase (periplasm, n-C14:0), no gene assigned.
- H2O + 1,2-ditetradecanoyl-sn-glycerol 3-phosphate => 1,2-Diacyl-sn-glycerol (ditetradecanoyl, n-C14:0) + Phosphate in the periplasm. Phosphatidate phosphatase (periplasmic, n-C14:0), no gene assigned.
- H2O + Phosphatidylglycerol (ditetradecanoyl, n-C14:0) => 2-Acyl-sn-glycero-3-phosphoglycerol (n-C14:0) + H+ + Tetradecanoate (n-C14:0) in the periplasm. Phospholipase A1 (phosphatidylglycerol, n-C14:0) (periplasm), no gene assigned.
- H2O + Phosphatidylethanolamine (didodecanoyl, n-C12:0) => 2-Acyl-sn-glycero-3-phosphoethanolamine (n-C12:0) + Dodecanoate (n-C12:0) + H+ in the periplasm. Phospholipase A1 (phosphatidylethanolamine, n-C12:0) (periplasm), no gene assigned.
- H2O + Phosphatidylethanolamine (ditetradecanoyl, n-C14:0) => 2-Acyl-sn-glycero-3-phosphoethanolamine (n-C14:0) + H+ + Tetradecanoate (n-C14:0) in the periplasm. Phospholipase A1 (phosphatidylethanolamine, n-C14:0) (periplasm), no gene assigned.
- H2O + Phosphatidylethanolamine (ditetradec-7-enoyl, n-C14:1) => 2-Acyl-sn-glycero-3-phosphoethanolamine (n-C14:1) + H+ + Tetradecenoate (n-C14:1) in the periplasm. Phospholipase A1 (phosphatidylethanolamine, n-C14:1) (periplasm), no gene assigned.
- H2O + Phosphatidylethanolamine (dihexadecanoyl, n-C16:0) => 2-Acyl-sn-glycero-3-phosphoethanolamine (n-C16:0) + H+ + Hexadecanoate (n-C16:0) in the periplasm. Phospholipase A1 (phosphatidylethanolamine, n-C16:0) (periplasm) (EC 3.1.1.32), no gene assigned.
- H2O + Phosphatidylethanolamine (dihexadec-9enoyl, n-C16:1) => 2-Acyl-sn-glycero-3-phosphoethanolamine (n-C16:1) + H+ + Hexadecenoate (n-C16:1) in the periplasm. Phospholipase A1 (phosphatidylethanolamine, n-C16:1) (periplasm), no gene assigned.
- H2O + Phosphatidylethanolamine (dioctadecanoyl, n-C18:0) => 2-Acyl-sn-glycero-3-phosphoethanolamine (n-C18:0) + H+ + Octadecanoate (n-C18:0) in the periplasm. Phospholipase A1 (phosphatidylethanolamine, n-C18:0) (periplasm) (EC 3.1.1.32), no gene assigned.
- H2O + Phosphatidylethanolamine (dioctadec-11-enoyl, n-C18:1) => 2-Acyl-sn-glycero-3-phosphoethanolamine (n-C18:1) + H+ + Octadecenoate (n-C18:1) in the periplasm. Phospholipase A1 (phosphatidylethanolamine, n-C18:1) (periplasm), no gene assigned.
- H2O + Phosphatidylglycerol (ditetradec-7-enoyl, n-C14:1) => 2-Acyl-sn-glycero-3-phosphoglycerol (n-C14:1) + H+ + Tetradecenoate (n-C14:1) in the periplasm. Phospholipase A1 (phosphatidylglycerol, n-C14:1) (periplasm), no gene assigned.
- H2O + Phosphatidylglycerol (dihexadecanoyl, n-C16:0) => 2-Acyl-sn-glycero-3-phosphoglycerol (n-C16:0) + H+ + Hexadecanoate (n-C16:0) in the periplasm. Phospholipase A1 (phosphatidylglycerol, n-C16:0) (periplasm), no gene assigned.
- H2O + Phosphatidylglycerol (dihexadec-9-enoyl, n-C16:1) => 2-Acyl-sn-glycero-3-phosphoglycerol (n-C16:1) + H+ + Hexadecenoate (n-C16:1) in the periplasm. Phospholipase A1 (phosphatidylglycerol, n-C16:1) (periplasm), no gene assigned.
- H2O + Phosphatidylglycerol (dioctadecanoyl, n-C18:0) => 2-Acyl-sn-glycero-3-phosphoglycerol (n-C18:0) + H+ + Octadecanoate (n-C18:0) in the periplasm. Phospholipase A1 (phosphatidylglycerol, n-C18:0) (periplasm), no gene assigned.
- H2O + Phosphatidylglycerol (dioctadec-11-enoyl, n-C18:1) => 2-Acyl-sn-glycero-3-phosphoglycerol (n-C18:1) + H+ + Octadecenoate (n-C18:1) in the periplasm. Phospholipase A1 (phosphatidylglycerol, n-C18:1) (periplasm), no gene assigned.
- H2O + Phosphatidylethanolamine (didodecanoyl, n-C12:0) => 1-Acyl-sn-glycero-3-phosphoethanolamine (n-C12:0) + Dodecanoate (n-C12:0) + H+ in the periplasm. Phospholipase A2 (phosphatidylethanolamine, n-C12:0) (periplasm), no gene assigned.
- 1-Acyl-sn-glycero-3-phosphoethanolamine (n-C12:0) + H2O => Dodecanoate (n-C12:0) + Sn-Glycero-3-phosphoethanolamine + H+ in the periplasm. Lysophospholipase L1 (2-acylglycerophosphoethanolamine, n-C12:0) (periplasm), no gene assigned.

Genes: JB_bin_30_GM000123, JB_bin_30_GM000042, JB_bin_30_GM000899, JB_bin_30_GM001173, JB_bin_30_GM000898